Fatty Acid Elongation (Saturated) (SMP0394050)

Organism: Escherichia coli S88
Category: Metabolite Pathway / Metabolic

Description:
The fatty acid elongation pathway shows an elongation cycle of an acyl-ACP chain by adding two carbons. Acetoacetyl-acp is produced from interaction of 3-oxoacyl-acp synthase 3 with malonyl-acp and Acetyl-CoA, and then Acetoacetyl-acp produce a 3-oxoacyl acp spontaneously. 3-oxoacyl acp will undergo the cycles of the elongation. The first step is converting the oxoacyl acp into a (3R) 3-hydroxyacyl(acp) through a 3-oxoacyl[acp] reductase.This second step converts the hydroxyacyl into a trans 2 enoyl acp through a protein complex conformed of a hydroxomyristoyl dehydratase and a hydroxydecanoyl dehydratase. The third step can be reached through two different reactions with a enoyl-acp reductase, involving NADPH or NADH. This leads to the production of a 2,3,4-saturated fatty acyl acp. For the final step the 2,3,4 fatty acyl acp is turned into a oxoacyl acp through a 3-oxoacyl acp synthase protein complex. The products of multiple of the elongation cycle are phospholipids, lipoproteins (saturated fatty acids), lauric and other fatty acid-containing compounds.

References:
PMID 1355089, PMID 9339543, PMID 9278503, PMID 3040739, PMID 3040734, PMID 9205837, PMID 1682920, PMID 1370469, PMID 2660106, PMID 2575489, PMID 1339356, PMID 1314802, PMID 7700236, PMID 1551888, PMID 16738553, PMID 14996818, PMID 1556094, PMID 8905232, PMID 2832401, PMID 1505031, PMID 3277952